One subsystem of GCA_000020225.1 (dienerlab/2026_strain_course), a genome-scale metabolic model of an organism or community that the file does not name: 7 reactions and 3 genes.

1. L-Aspartate:2-oxoglutarate aminotransferase, EC 2.6.1.1, 2.6.1.57, 2.6.1.27
   2-Oxoglutarate + L-Aspartate ⇌ Oxaloacetate + L-Glutamate  (cytosol)
   Genes: CP001071_1_1592 or CP001071_1_1781 or CP001071_1_2148
   KEGG R00355; MetaNetX MNXR96079

2. L-Phenylalanine:2-oxoglutarate aminotransferase, EC 2.6.1.1, 2.6.1.57, 2.6.1.27
   2-Oxoglutarate + L-Phenylalanine ⇌ L-Glutamate + Phenylpyruvate  (cytosol)
   Genes: CP001071_1_1592 or CP001071_1_1781 or CP001071_1_2148
   MetaNetX MNXR102631

3. L-Tyrosine:2-oxoglutarate aminotransferase, EC 2.6.1.1, 2.6.1.57, 2.6.1.27
   2-Oxoglutarate + L-Tyrosine ⇌ L-Glutamate + p-hydroxyphenylpyruvate  (cytosol)
   Genes: CP001071_1_1592 or CP001071_1_1781 or CP001071_1_2148
   KEGG R00734; MetaNetX MNXR105000

4. L-Cysteine:2-oxoglutarate aminotransferase, EC 2.6.1.1, 2.6.1.57, 2.6.1.27
   2-Oxoglutarate + L-Cysteine ⇌ L-Glutamate + Mercaptopyruvate  (cytosol)
   Genes: CP001071_1_1592 or CP001071_1_1781 or CP001071_1_2148
   KEGG R00895, R00896; MetaNetX MNXR96990

5. L-Cysteate:2-oxoglutarate aminotransferase, EC 2.6.1.1, 2.6.1.57, 2.6.1.27
   2-Oxoglutarate + L-Cysteate ⇌ L-Glutamate + 3-Sulfopyruvate  (cytosol)
   Genes: CP001071_1_1592 or CP001071_1_1781 or CP001071_1_2148
   KEGG R02433; MetaNetX MNXR95161

6. 3-Sulfino-L-alanine:2-oxoglutarate aminotransferase, EC 2.6.1.1, 2.6.1.57, 2.6.1.27
   2-Oxoglutarate + 3-Sulfinoalanine ⇌ L-Glutamate + 3-Sulfinopyruvate  (cytosol)
   Genes: CP001071_1_1592 or CP001071_1_1781 or CP001071_1_2148
   KEGG R02619; MetaNetX MNXR107620

7. L-erythro-4-Hydroxyglutamate:2-oxoglutarate aminotransferase, EC 2.6.1.1, 2.6.1.57, 2.6.1.27
   2-Oxoglutarate + (2S,4R)-2-amino-4-hydroxypentanedioate ⇌ L-Glutamate + (2R)-2-hydroxy-4-oxopentanedioate  (cytosol)
   Genes: CP001071_1_1592 or CP001071_1_1781 or CP001071_1_2148

Subsystem: (R)-cysteate degradation